Tricarboxylic acid cycle and glyoxylate/dicarboxylate metabolism in Homo sapiens
Subsystem of model_modified (SysBioChalmers/EnzymeConstrained_humanModels), a genome-scale metabolic model of Homo sapiens. It holds 42 reactions and 40 genes.

1. HMR_4111, EC 1.1.1.42
   H+ + oxalosuccinate → AKG + CO2  (cytosol)
   Genes: IDH1 or IDH2
   Evidence: PMID 16489927, 9866202

2. HMR_4112, EC 1.1.1.42
   H+ + oxalosuccinate → AKG + CO2  (mitochondria)
   Genes: IDH1 or IDH2
   Evidence: PMID 16489927, 9866202

3. HMR_4209, EC 1.2.4.2
   AKG + H+ + thiamin-PP → 3-carboxy-1-hydroxypropyl-ThPP + CO2  (mitochondria)
   Genes: OGDH or DHTKD1
   Evidence: PMID 10676873, 3207422

4. HMR_6413, EC 1.2.4.2
   3-carboxy-1-hydroxypropyl-ThPP + lipoamide → S-succinyldihydrolipoamide + thiamin-PP  (mitochondria)
   Genes: OGDH or DHTKD1
   Evidence: PMID 10676873

5. HMR_6414, EC 2.3.1.61
   CoA + S-succinyldihydrolipoamide ⇌ dihydrolipoamide + succinyl-CoA  (mitochondria)
   Genes: DLST
   Evidence: PMID 8076640, 9620315

6. HMR_3787, EC 2.8.3.5
   acetoacetate + succinyl-CoA → acetoacetyl-CoA + succinate  (mitochondria)
   Genes: OXCT1 or OXCT2
   Evidence: PMID 8751852

7. HMR_4147, EC 6.2.1.4
   CoA + GTP + succinate ⇌ GDP + Pi + succinyl-CoA  (mitochondria)
   Genes: (SUCLG1 and SUCLG2) or (SUCLA2 and SUCLG1)
   Evidence: PMID 2943604, 3422742, 3956747, 9765291

8. HMR_4152, EC 6.2.1.5
   ADP + Pi + succinyl-CoA ⇌ ATP + CoA + succinate  (mitochondria)
   Genes: (SUCLG1 and SUCLG2) or (SUCLA2 and SUCLG1)
   Evidence: PMID 2943604, 3956747, 9765291

9. HMR_4652, EC 1.3.5.1
   fumarate + ubiquinol ⇌ succinate + ubiquinone  (mitochondria)
   Genes: SDHA and SDHB and SDHC and SDHD
   Evidence: PMID 2843227

10. HMR_8743, EC 1.3.5.1
   FADH2 + fumarate ⇌ FAD + succinate  (mitochondria)
   Genes: SDHA and SDHB and SDHC and SDHD

11. HMR_5297, EC 1.2.4.2
   AKG + CoA + NAD+ → CO2 + NADH + succinyl-CoA  (mitochondria)
   Genes: DLD and DLST and OGDH
   Evidence: PMID 18004749, 18206986, 3207422

12. HMR_6411, EC 1.2.4.2
   AKG + H+ + lipoamide → CO2 + S-succinyldihydrolipoamide  (mitochondria)
   Genes: OGDH or DHTKD1
   Evidence: PMID 10676873

13. HMR_4113, EC 1.1.1.42
   H+ + oxalosuccinate → AKG + CO2  (peroxisome)
   Genes: IDH1 or IDH2
   Evidence: PMID 16489927, 9866202

14. HMR_4149, EC 2.3.3.8
   ATP + citrate + CoA → acetyl-CoA + ADP + OAA + Pi  (cytosol)
   Genes: ACLY
   Evidence: PMID 1371749, 7417478

15. HMR_4139, EC 1.1.1.37
   H+ + NADH + OAA ⇌ malate + NAD+  (cytosol)
   Genes: MDH1
   Evidence: PMID 6625603, 7305925

16. HMR_4408, EC 4.2.1.2
   fumarate + H2O ⇌ malate  (cytosol)
   Genes: FH
   Evidence: PMID 7287666

17. HMR_4410, EC 4.2.1.2
   fumarate + H2O ⇌ malate  (mitochondria)
   Genes: FH
   Evidence: PMID 7287666

18. HMR_4141, EC 1.1.1.37
   H+ + NADH + OAA ⇌ malate + NAD+  (mitochondria)
   Genes: MDH2
   Evidence: PMID 6625603, 7305925

19. HMR_4454, EC 4.2.1.3
   citrate ⇌ isocitrate  (cytosol)
   Genes: ACO1 or IREB2
   Evidence: PMID 15263083, 16511074

20. HMR_0710, EC 1.1.1.42
   isocitrate + NADP+ → AKG + CO2 + NADPH  (cytosol)
   Genes: IDH1 or IDH2
   Evidence: PMID 10521434, 15173171

21. HMR_4585, EC 1.1.1.42
   H+ + NADPH + oxalosuccinate ⇌ isocitrate + NADP+  (cytosol)
   Genes: IDH1 or IDH2
   Evidence: PMID 10521434, 16489927, 9866202

22. HMR_4458, EC 4.2.1.3
   cis-aconitate + H2O ⇌ citrate  (mitochondria)
   Genes: ACO2 or ACO1
   Evidence: PMID 15263083, 16511074

23. HMR_4145, EC 2.3.3.1, 2.3.3.3
   citrate + CoA + H+ ⇌ acetyl-CoA + H2O + OAA  (mitochondria)
   Genes: CS
   Evidence: PMID 12549038

24. HMR_4456, EC 4.2.1.3
   citrate ⇌ isocitrate  (mitochondria)
   Genes: ACO2 or ACO1
   Evidence: PMID 15263083, 16511074

25. HMR_3957, EC 1.1.1.41
   isocitrate + NAD+ → AKG + CO2 + NADH  (mitochondria)
   Genes: IDH3G or IDH3B or IDH3A

26. HMR_3958, EC 1.1.1.42
   isocitrate + NADP+ → AKG + CO2 + NADPH  (mitochondria)
   Genes: IDH1 or IDH2

27. HMR_4586, EC 1.1.1.42
   H+ + NADPH + oxalosuccinate ⇌ isocitrate + NADP+  (mitochondria)
   Genes: IDH1 or IDH2
   Evidence: PMID 10521434, 16489927, 9866202

28. HMR_4588, EC 1.1.1.42
   H+ + NADH + oxalosuccinate ⇌ isocitrate + NAD+  (mitochondria)
   Genes: IDH1 or IDH2
   Evidence: PMID 10521434, 16489927, 18484410, 9866202

29. HMR_4589, EC 4.2.1.3
   cis-aconitate + H2O ⇌ isocitrate  (mitochondria)
   Genes: ACO2 or ACO1
   Evidence: PMID 15263083, 16511074

30. HMR_5294, EC 4.1.-.-
   citrate → acetate + OAA  (mitochondria)
   Genes: CLYBL
   Evidence: PMID 11741334

31. HMR_4465, EC 1.1.1.79, 1.1.1.81
   H+ + hydroxypyruvate + NADPH → glycerate + NADP+  (cytosol)
   Genes: GRHPR
   Evidence: PMID 2689175, 4835376, 8120891, 9463747

32. HMR_4587, EC 1.1.1.42
   H+ + NADPH + oxalosuccinate ⇌ isocitrate + NADP+  (peroxisome)
   Genes: IDH1 or IDH2
   Evidence: PMID 10521434, 16489927, 9866202

33. HMR_8772, EC 2.7.1.3
   ATP + D-xylulose → ADP + D-xylulose-1-phosphate + H+  (cytosol)
   Genes: KHK

34. HMR_8773, EC 4.1.2.13
   D-xylulose-1-phosphate ⇌ DHAP + glycolaldehyde  (cytosol)
   Genes: ALDOC or ALDOA or LOC112694756

35. HMR_8775, EC 1.2.1.4, 1.2.1.5
   glycolaldehyde + H2O + NAD+ → glycolate + 2 H+ + NADH  (cytosol)
   Genes: ALDH3B1 or ALDH3A2 or ALDH9A1 or ALDH1A3

36. HMR_8777
   H+ + hydroxypyruvate → CO2 + glycolaldehyde  (mitochondria)

37. HMR_8778, EC 1.2.1.3
   glycolaldehyde + H2O + NAD+ → glycolate + 2 H+ + NADH  (mitochondria)
   Genes: ALDH3A2 or ALDH1B1 or ALDH9A1

38. HMR_8779
   glyoxalate + H+ + NADPH → glycolate + NADP+  (mitochondria)
   Genes: GRHPR

39. HMR_8780, EC 1.1.1.27
   glyoxalate + H2O + NAD+ → 2 H+ + NADH + oxalate  (cytosol)
   Genes: LDHB or UEVLD

40. HMR_8782, EC 1.1.1.79, 1.1.1.81
   H+ + hydroxypyruvate + NADH → glycerate + NAD+  (cytosol)
   Genes: GRHPR

41. Hydroxypyruvate Reductase (NADH) (HPYRR2x), EC 1.1.1.27
   3 H+ + 2 hydroxypyruvate + NADH → NAD+ + 2 (S)-Glycerate  (cytosol)
   Genes: (LDHB and LDHA) or LDHB or LDHA
   Evidence: PMID 14635115, 5635456

42. Citrate Lyase (CITL), EC 4.1.3.6
   citrate → acetate + OAA  (cytosol)
   Genes: CLYBL
   Evidence: PMID 11741334